Galactose metabolism in Streptococcus pyogenes M1 GAS SF370
Subsystem of EMBL GEMs Streptococcus pyogenes M1 GAS SF370, a genome-scale metabolic model of Streptococcus pyogenes M1 GAS SF370. It holds 4 reactions and 3 genes.
The model file names no subsystems; reactions are grouped by the subsystem or pathway that their identifiers have in BiGG, VMH, KEGG or MetaCyc, so a group may be only a fragment of its pathway.

1. 6-phospho-beta-galactosidase
   H2O + Lactose-6-phosphate => D-Glucose + D-Galactose 6-phosphate  (cytosol)
   Genes: NP_269899.1

2. Galactose-6-phosphate isomerase
   D-Galactose 6-phosphate <=> D-Tagatose 6-phosphate  (cytosol)
   Genes: NP_269734.1 and NP_269905.1

3. Beta-glucuronidase (tryptophanyl)
   H2O + Tryptophanyl-beta-D-glucuronide => D-Glucuronate + H+ + L-Tryptophan  (cytosol)

4. Glucuronosyltransferase (tryptophanyl)
   L-Tryptophan + UDP-D-glucuronate <=> UDP + Tryptophanyl-beta-D-glucuronide  (cytosol)